One subsystem of AGORA2 Pseudomonas putida W619, a genome-scale metabolic model of Pseudomonas putida W619, version 2.01: 9 reactions and 18 genes.
Reactions are grouped by the subsystem they have in other AGORA2 strains.

- 2 ATP + L-glutamine + H2O + Bicarbonate → 2 ADP + Carbamoyl phosphate + L-glutamate + 2 H+ + phosphate in the cytoplasm. Carbamoyl-Phosphate Synthase (Glutamine-Hydrolysing) (EC 6.3.5.5), encoded by 390235.5.712_4.peg or 390235.5.713_1.peg.
- L-aspartate + Carbamoyl phosphate → N-Carbamoyl-L-aspartate + H+ + phosphate in the cytoplasm. aspartate carbamoyltransferase (EC 2.1.3.2), encoded by 390235.5.473_5.peg.
- (S)-dihydroorotate + H2O ⇌ N-Carbamoyl-L-aspartate + H+ in the cytoplasm. Dihydroorotase (EC 3.5.2.3), encoded by 390235.5.1116_6.peg or 390235.5.472_6.peg.
- ATP + L-glutamine + H2O + UTP → ADP + CTP + L-glutamate + 2 H+ + phosphate in the cytoplasm. CTP Synthase (Glutamine) (EC 6.3.4.2), encoded by 390235.5.4086_19.peg.
- (S)-dihydroorotate + Ubiquinone-8 → Orotate + Ubiquinol-8 in the cytoplasm. dihydoorotic acid dehydrogenase (quinone8) (EC 1.3.5.2), encoded by 390235.5.1619_7.peg.
- Orotate + 5-Phospho-alpha-D-ribose 1-diphosphate → Orotidine 5-phosphate + Diphosphate in the cytoplasm. Orotidine-5-phosphate pyrophosphate phosphoribosyltransferase (EC 2.4.2.10), encoded by 390235.5.184_13.peg.
- H+ + Orotidine 5-phosphate → CO2 + UMP in the cytoplasm. Orotidine-5-Phosphate Decarboxylase (EC 4.1.1.23), encoded by 390235.5.1419_14.peg.
- (S)-dihydroorotate + Menaquinone 8 → Menaquinol 8 + Orotate in the cytoplasm. dihydroorotic acid (menaquinone-8) (EC 1.3.5.2), encoded by 390235.5.1619_7.peg.
- alpha-D-Ribose 5-phosphate + uracil ⇌ H2O + Pseudouridine 5-phosphate in the cytoplasm. yUMP synthetase (EC 4.2.1.70), encoded by ((PPUTW619_RS20320 or PPUTW619_RS07895) and PPUTW619_RS03615) or (PPUTW619_RS03220 and PPUTW619_RS07670 and PPUTW619_RS06465 and PPUTW619_RS05275 and PPUTW619_RS19140 and PPUTW619_RS23005).

Genes: 390235.5.473_5.peg, 390235.5.712_4.peg, 390235.5.713_1.peg, 390235.5.4086_19.peg, 390235.5.1619_7.peg, 390235.5.1116_6.peg, 390235.5.472_6.peg, 390235.5.1419_14.peg, 390235.5.184_13.peg, PPUTW619_RS20320, PPUTW619_RS07895, PPUTW619_RS03615, PPUTW619_RS03220, PPUTW619_RS07670, PPUTW619_RS06465, PPUTW619_RS05275, PPUTW619_RS19140, PPUTW619_RS23005

Subsystem: Pyrimidine synthesis